AGORA2 Streptococcus agalactiae FSL S3 128: Aminosugar metabolism
Organism: Streptococcus agalactiae FSL S3 128
17 reactions and 23 genes.

1. N-Acetylglucosamine Kinase, EC 2.7.1.59
   N-acetyl-D-glucosamine + ATP → N-acetyl-D-glucosamine 6-phosphate(2-) + ADP + H+  (cytosol)

2. N-Acetylglucosamine-6-Phosphate Deacetylase, EC 3.5.1.25
   N-acetyl-D-glucosamine 6-phosphate(2-) + H2O → Acetate + D-Glucosamine 6-phosphate  (cytosol)
   Genes: nagA or SAG0033_RS0109360

3. Glucosamine-6-Phosphate Deaminase, EC 3.5.99.6
   D-Glucosamine 6-phosphate + H2O → D-Fructose 6-phosphate + Ammonium  (cytosol)
   Genes: SAG0033_RS0109885 or WP_001263959.1

4. Glutamine-Fructose-6-Phosphate Transaminase, EC 2.6.1.16
   D-Fructose 6-phosphate + L-glutamine → D-Glucosamine 6-phosphate + L-glutamate  (cytosol)
   Genes: 1154791.3.388.peg

5. N-acetylmannosamine 6-phosphate epimerase, EC 5.1.3.9
   N-acetyl-D-mannosamine 6-phosphate(2-) ⇌ N-acetyl-D-glucosamine 6-phosphate(2-)  (cytosol)
   Genes: WP_001120322.1 or SAG0033_RS0108750

6. UDPglucosamine 4-epimerase
   UDP-glucosamine ⇌ UDP-galactosamine  (cytosol)
   Genes: WP_000279622.1 or SAG0033_RS0105625

7. UDP-N-Acetylglucosamine Diphosphorylase, EC 2.7.7.23
   N-Acetyl-D-glucosamine 1-phosphate + H+ + UTP → Diphosphate + UDP-N-acetyl-alpha-D-glucosamine(2-)  (cytosol)
   Genes: 1154791.3.703_5_4.peg

8. UDP-N-acetylglucosamine 2-epimerase, EC 5.1.3.14
   UDP-N-acetyl-alpha-D-glucosamine(2-) ⇌ UDP-N-acetyl-D-mannosamine  (cytosol)
   Genes: SAG0033_RS0103815 or WP_000717641.1

9. beta-1,4-N-acetylmannosaminyltransferase, EC 2.4.1.187
   UDP-N-acetyl-D-mannosamine + Undecaprenyl diphospho N-acetyl-glucosamine ⇌ N-Acetyl-beta-D-mannosaminyl-1,4-N-acetyl-D- glucosaminyldiphosphoundecaprenol + H+ + UDP  (cytosol)

10. UDP-N-acetyl-D-glucosamine 2-epimerase (Hydrolysis), EC 3.2.1.183, 5.1.3.14, 5.1.3.7
   H2O + UDP-N-acetyl-alpha-D-glucosamine(2-) ⇌ N-acetyl-D-mannosamine + H+ + UDP  (cytosol)
   Genes: WP_000717641.1 or SAG0033_RS0103815

11. N-acetylneuraminate synthase, EC 2.5.1.56, 4.1.3.19
   N-acetyl-D-mannosamine + H2O + Phosphoenolpyruvate → N-acetylneuraminate + phosphate  (cytosol)
   Genes: (SAG0033_RS0103810 or WP_000262519.1) or WP_000604173.1

12. N-Acetylneuraminate lyase, EC 4.1.3.3
   N-acetylneuraminate → N-acetyl-D-mannosamine + Pyruvate  (cytosol)
   Genes: (SAG0033_RS0108780 or WP_000654092.1) or (WP_000654092.1 or SAG0033_RS0108780)

13. N-Acetyl-D-Mannosamine Kinase, EC 2.7.1.60
   N-acetyl-D-mannosamine + ATP → N-acetyl-D-mannosamine 6-phosphate(2-) + ADP + H+  (cytosol)
   Genes: SAG0033_RS0108785

14. N-Acetylneuraminate 9-Phosphate Pyruvate-Lyase (Pyruvate-Phosphorylating), EC 2.5.1.57
   N-acetyl-D-mannosamine 6-phosphate(2-) + H2O + Phosphoenolpyruvate → N-Acetylneuraminate 9-phosphate + phosphate  (cytosol)
   Genes: WP_000604173.1

15. CMP Sialic Acid Synthase, EC 2.7.7.43
   N-acetylneuraminate + CTP → CMP-N-acetyl-beta-neuraminate(2-) + Diphosphate  (cytosol)
   Genes: SAG0033_RS0103825

16. UDP-N-Acetylglucosamine 4-Epimerase, EC 5.1.3.7
   UDP-N-acetyl-alpha-D-glucosamine(2-) ⇌ UDP-N-acetyl-D-galactosamine(2-)  (cytosol)
   Genes: SAG0033_RS0105625 or WP_000279622.1

17. UDP-N-acetylglucosamine 1-carboxyvinyltransferase (EC 2.5.1.7)
   Phosphoenolpyruvate + UDP-N-acetyl-alpha-D-glucosamine(2-) ⇌ phosphate + UDP-N-acetyl-3-O-(1-carboxyvinyl)-D-glucosamine  (cytosol)
   Genes: WP_000357880.1 or SAG0033_RS0107930 or SAG0033_RS0107815 or WP_001226232.1

Genes: WP_000604173.1, SAG0033_RS0103810, WP_000262519.1, SAG0033_RS0108780, WP_000654092.1, nagA, SAG0033_RS0109360, WP_001120322.1, SAG0033_RS0108750, SAG0033_RS0108785, SAG0033_RS0103825, WP_000279622.1, SAG0033_RS0105625, SAG0033_RS0109885, WP_001263959.1, 1154791.3.388.peg, SAG0033_RS0103815, WP_000717641.1, WP_000357880.1, SAG0033_RS0107930, SAG0033_RS0107815, WP_001226232.1, 1154791.3.703_5_4.peg